One subsystem of Lactobacillus heilongjiangensis DSM 28069 (Tjmoutinho/Lactobacillus), a genome-scale metabolic model of Companilactobacillus heilongjiangensis: 10 reactions and 13 genes.
The model file names no subsystems; reactions are grouped by the subsystem or pathway that their identifiers have in BiGG, VMH, KEGG or MetaCyc, so a group may be only a fragment of its pathway.

1. Succinate-semialdehyde:NADP+ oxidoreductase, EC 1.2.1.16, 1.2.1.79
   H2O + NADP + 4-Oxobutanoate => NADPH + Succinate + 2 H+  (cytosol)
   Genes: 1074467_._3_._peg_._238

2. N-Acetyl-L-aspartate amidohydrolase, EC 3.5.1.15
   H2O + N-Acetyl-L-aspartate <=> Acetate + L-Aspartate  (cytosol)
   Genes: 1074467_._3_._peg_._157

3. L-Aspartate:ammonia ligase (AMP-forming), EC 6.3.1.1, 6.3.5.4
   ATP + NH3 + L-Aspartate => PPi + AMP + 2 H+ + L-Asparagine  (cytosol)
   Genes: 1074467_._3_._peg_._1141

4. L-Aspartate:2-oxoglutarate aminotransferase, EC 2.6.1.1
   2-Oxoglutarate + L-Aspartate <=> L-Glutamate + Oxaloacetate  (cytosol)
   Genes: 1074467_._3_._peg_._1146 or 1074467_._3_._peg_._1373 or 1074467_._3_._peg_._1414 or 1074467_._3_._peg_._1960 or 1074467_._3_._peg_._2086

5. L-Glutamate:ammonia ligase (ADP-forming), EC 6.3.1.2
   ATP + NH3 + L-Glutamate => ADP + Phosphate + L-Glutamine + H+  (cytosol)
   Genes: 1074467_._3_._peg_._1971

6. L-Citrulline:L-aspartate ligase (AMP-forming), EC 6.3.4.5
   ATP + L-Aspartate + Citrulline <=> PPi + AMP + 2 H+ + L-Argininosuccinate  (cytosol)
   Genes: 1074467_._3_._peg_._1684

7. 2-(Nomega-L-arginino)succinate arginine-lyase (fumarate-forming), EC 4.3.2.1
   L-Argininosuccinate <=> L-Arginine + Fumarate  (cytosol)
   Genes: 1074467_._3_._peg_._1685

8. Succinate-semialdehyde:NAD+ oxidoreductase, EC 1.2.1.16, 1.2.1.24
   H2O + NAD + 4-Oxobutanoate => NADH + Succinate + 2 H+  (cytosol)
   Genes: 1074467_._3_._peg_._238

9. Carbon-dioxide:ammonia ligase (ADP-forming,carbamate-phosphorylating), EC 6.3.4.16, 6.3.4.16-
   H2O + 2 ATP + CO2 + NH3 <=> 2 ADP + Phosphate + 3 H+ + Carbamoylphosphate  (cytosol)
   Genes: 1074467_._3_._peg_._1841

10. L-Alanine:NAD+ oxidoreductase (deaminating), EC 1.4.1.1
   H2O + NAD + L-Alanine <=> NADH + NH3 + Pyruvate + H+  (cytosol)
   Genes: 1074467_._3_._peg_._1852

Genes: 1074467_._3_._peg_._238, 1074467_._3_._peg_._1685, 1074467_._3_._peg_._157, 1074467_._3_._peg_._1141, 1074467_._3_._peg_._1971, 1074467_._3_._peg_._1841, 1074467_._3_._peg_._1852, 1074467_._3_._peg_._1146, 1074467_._3_._peg_._1373, 1074467_._3_._peg_._1414, 1074467_._3_._peg_._1960, 1074467_._3_._peg_._2086, 1074467_._3_._peg_._1684

Subsystem: Alanine, aspartate and glutamate metabolism